Lipopolysaccharide biosynthesis in Thermodesulfobacterium geofontis OPF15
Subsystem of KBase model GCF_000215975.1, a genome-scale metabolic model of Thermodesulfobacterium geofontis OPF15. It holds 18 reactions and 10 genes.
The model file names no subsystems; reactions are grouped by the subsystem or pathway that their identifiers have in BiGG, VMH, KEGG or MetaCyc, so a group may be only a fragment of its pathway.

reaction | equation | compartment | EC | gene rule | PMID
rxn02331_c0: phosphoenolpyruvate:D-arabinose-5-phosphate C-(1-carboxyvinyl)transferase (phosphate-hydrolysing, 2-carboxy-2-oxoethyl-forming) | H2O + Phosphoenolpyruvate + D-Arabinose5-phosphate -> Phosphate + 3-Deoxy-D-manno-octulosonate8-phosphate | cytosol | 2.5.1.55, 4.1.2.16 | TOPB45_RS02485 | -
rxn02404_c0: 3-Deoxy-D-manno-octulosonate-8-phosphate 8-phosphohydrolase | H2O + 3-Deoxy-D-manno-octulosonate8-phosphate -> Phosphate + KDO | cytosol | 3.1.3.45 | TOPB45_RS02480 | -
rxn02405_c0: CTP:3-deoxy-D-manno-octulosonate cytidylyltransferase | CTP + KDO -> PPi + H+ + CMP-KDO | cytosol | 2.7.7.38 | TOPB45_RS05575 | -
rxn03439_c0: CMP-3-deoxy-D-manno-oct-2-ulosonate:(KDO)-lipid IVA 3-deoxy-D-manno-oct-2-ulosonate transferase | CMP-KDO + KDO-lipid IV(A) <-> CMP + H+ + kdo2-lipid iva | cytosol | 2.4.99.13 | TOPB45_RS05925 | -
rxn06865_c0: Endotoxin Synthesis (lauroyl transferase) | kdo2-lipid iva + Dodecanoyl-ACP -> Lauroyl-KDO2-lipid IV(A) + ACP | cytosol | 2.3.1.-, 2.3.1.241 | - | -
rxn06848_c0: Endotoxin Synthesis (myristoyl transferase) | Lauroyl-KDO2-lipid IV(A) + Myristoyl-ACP -> kdo2-lipid a + ACP | cytosol | 2.3.1.- | - | -
rxn03182_c0: CMP-3-deoxy-D-manno-oct-2-ulosonate:lipid IVA 3-deoxy-D-manno-oct-2-ulosonate transferase | CMP-KDO + Lipid IV(A) <-> CMP + H+ + KDO-lipid IV(A) | cytosol | 2.4.99.12 | TOPB45_RS05925 | -
rxn06729_c0: (R)-3-Hydroxytetradecanoly-[acyl-carrier-protein]:UDP-N-acetyl-glucosamine 3-O-(3-hydroxytetradecanoyl)transferase | UDP-N-acetylglucosamine + H+ + HMA -> UDP-3-O-(beta-hydroxymyristoyl)-N-acetylglucosamine + ACP | cytosol | 2.3.1.129 | TOPB45_RS00155 | -
rxn03146_c0: UDP-3-O-[(3R)-3-hydroxymyristoyl]-N-acetylglucosamine amidohydrolase | H2O + UDP-3-O-(beta-hydroxymyristoyl)-N-acetylglucosamine <-> Acetate + UDP-3-O-(beta-hydroxymyristoyl)-D-glucosamine | cytosol | 3.5.1.108 | TOPB45_RS01385 | -
rxn06723_c0: (3R)-3-hydroxymyristoyl-[acyl-carrier protein]:UDP-3-O-[(3R)-3-hydroxymyristoyl]-alpha-D-glucosamine N-acetyltransferase | UDP-3-O-(beta-hydroxymyristoyl)-D-glucosamine + HMA -> UDP-2,3-bis(3-hydroxytetradecanoyl)glucosamine + ACP | cytosol | 2.3.1.191 | TOPB45_RS02945 | -
rxn03159_c0: UDP-2,3-bis(3-hydroxytetradecanoyl)glucosamine:2,3-bis-(3-hydroxytetradecanoyl)-alpha-D-glucosaminyl-1-phosphate 2,3-bis(3-hydroxytetradecanoyl)-glucosaminyltransferase | UDP-2,3-bis(3-hydroxytetradecanoyl)glucosamine + Lipid X <-> UDP + Lipid A disaccharide | cytosol | 2.4.1.182 | TOPB45_RS00140 | -
rxn03181_c0: ATP:2,3,2',3'-tetrakis(3-hydroxytetradecanoyl)-D-glucosaminyl-beta-D-1,6-glucosaminyl-alpha-phosphate 4-O'-phosphotransferase | ATP + Lipid A disaccharide <-> ADP + H+ + Lipid IV(A) | cytosol | 2.7.1.130 | TOPB45_RS07480 | -
rxn03130_c0: UDP-2,3-bis[(3R)-3-hydroxymyristoyl]-alpha-D-glucosamine 2,3-bis[(3R)-3-hydroxymyristoyl]-beta-D-glucosaminyl 1-phosphate phosphohydrolase | H2O + UDP-2,3-bis(3-hydroxytetradecanoyl)glucosamine -> 2 H+ + UMP + Lipid X | cytosol | 3.6.1.54 | - | -
rxn03917_c0: D-glycero-beta-D-manno-heptose-7-phosphate aldose-ketose-isomerase | Sedoheptulose7-phosphate -> D-Glycero-D-manno-heptose7-phosphate | cytosol | 5.3.1.28 | - | -
rxn03918_c0: ATP:D-glycero-beta-D-manno-heptose 7-phosphate 1-phosphotransferase | ATP + D-Glycero-D-manno-heptose7-phosphate -> ADP + H+ + D-Glycero-D-manno-heptose1-7-bisphosphate | cytosol | 2.7.1.167 | - | -
rxn03919_c0: D-glycero-beta-D-manno-heptose 1,7-bisphosphate 7-phosphohydrolase | H2O + D-Glycero-D-manno-heptose1-7-bisphosphate -> Phosphate + D-Glycero-D-manno-heptose1-phosphate | cytosol | 3.1.3.82 | - | -
rxn03916_c0: ATP:D-glycero-beta-D-manno-heptose 1-phosphate adenylyltransferase | ATP + D-Glycero-D-manno-heptose1-phosphate -> PPi + ADP-D-glycero-D-manno-heptose | cytosol | 2.7.7.70 | - | -
rxn03511_c0: ADP-D-glycero-D-manno-heptose 6-epimerase | ADP-D-glycero-D-manno-heptose <-> ADP-L-glycero-D-manno-heptose | cytosol | 5.1.3.20 | TOPB45_RS07520 | -